Glyoxylate and dicarboxylate metabolism in Staphylococcus aureus subsp aureus JH9
Subsystem of AGORA2 Staphylococcus aureus subsp aureus JH9, a genome-scale metabolic model of Staphylococcus aureus subsp aureus JH9, version 2.01. It holds 7 reactions and 9 genes.

1. Formate Dehydrogenase, EC 1.2.1.2
   Formate + NAD+ → CO2 + NADH  (cytosol)
   Genes: SAURJH9_RS12700 or SAURJH9_RS00850 or SAURJH9_RS12545

2. Glycoaldehyde:CO2 ligase, EC 4.1.1.40
   CO2 + glycolaldehyde → H+ + 3-hydroxypyruvate  (cytosol)

3. glu-L[c]:ferredoxin oxidoreductase (transaminating), EC 1.4.7.1
   Oxidized ferredoxin + 2 L-glutamate ⇌ 2-Oxoglutarate + Reduced ferredoxin + L-glutamine  (cytosol)
   Genes: SAURJH9_RS13535

4. Glyoxylate Oxidase
   glyoxylate + H2O + NAD+ → 2 H+ + NADH + oxalate(2-)  (cytosol)
   Genes: SAURJH9_RS11710 or SAURJH9_RS10735

5. Glycolate dehydrogenase (NAD), EC 1.1.1.26
   glyoxylate + H+ + NADH → glycolate + NAD+  (cytosol)
   Genes: (SAURJH9_RS04970 or SAURJH9_RS12675) and (SAURJH9_RS12675 or SAURJH9_RS04970)

6. Glycolate Dehydrogenase (NADP), EC 1.1.1.79
   glyoxylate + H+ + NADPH → glycolate + NADP+  (cytosol)
   Genes: (SAURJH9_RS04970 or SAURJH9_RS12675) and (SAURJH9_RS12675 or SAURJH9_RS04970)

7. Phosphoglycolate Phosphatase, EC 3.1.3.18
   2-phosphonatoglycolate(3-) + H2O → glycolate + phosphate  (cytosol)
   Genes: SAURJH9_RS12755

Genes: SAURJH9_RS12700, SAURJH9_RS00850, SAURJH9_RS12545, SAURJH9_RS13535, SAURJH9_RS11710, SAURJH9_RS10735, SAURJH9_RS04970, SAURJH9_RS12675, SAURJH9_RS12755